One subsystem of AGORA 1.03 Clostridium hathewayi DSM 13479, a genome-scale metabolic model of Clostridium hathewayi DSM 13479: 3 reactions and 2 genes.

1. Choline-TMA lyase
   Choline => acetaldehyde + trimethylamine  (cytosol)

2. Malonate decarboxylase
   Malonate + H+ => acetate + CO2  (cytosol)
   Genes: g.26553.CDS.286 and unknown genes

3. Peptide-methionine thioredoxin-disulfide S-oxidoreductase
   H2O + Peptide-L-methionine + Oxidized thioredoxin <=> Peptide-L-methionine (R)-S-oxide + Reduced thioredoxin  (cytosol)
   Genes: g.26553.CDS.949

Genes: g.26553.CDS.286, g.26553.CDS.949

Subsystem: Others